One subsystem of KBase model GCF_000265425.1, a genome-scale metabolic model of Terriglobus roseus DSM 18391: 7 reactions and 15 genes.
The model file names no subsystems; reactions are grouped by the subsystem or pathway that their identifiers have in BiGG, VMH, KEGG or MetaCyc, so a group may be only a fragment of its pathway.

reaction | equation | compartment | EC | gene rule | PMID
dTTP:alpha-D-glucose-1-phosphate thymidylyltransferase | Glucose-1-phosphate + TTP <=> PPi + dTDPglucose | cytosol | 2.7.7.24 | TERRO_RS03345 | -
dTDPglucose 4,6-hydro-lyase | dTDPglucose => H2O + dTDP-4-oxo-6-deoxy-D-glucose | cytosol | 4.2.1.46 | TERRO_RS09280 and TERRO_RS03350 and TERRO_RS08040 and TERRO_RS06220 | -
dTDP-4-dehydro-6-deoxy-D-glucose 3,5-epimerase | dTDP-4-oxo-6-deoxy-D-glucose <=> dTDP-4-oxo-L-rhamnose | cytosol | 5.1.3.13 | TERRO_RS05115 | -
dTDP-6-deoxy-L-mannose:NADP+ 4-oxidoreductase | NADP + dTDP-rhamnose <=> NADPH + H+ + dTDP-4-oxo-L-rhamnose | cytosol | 1.1.1.133 | TERRO_RS03340 | -
1D-myo-Inositol 3-phosphate phosphohydrolase | H2O + Inositol 3-phosphate => Phosphate + L-Inositol | cytosol | 3.1.3.25 | TERRO_RS15855 | -
myo-Inositol:NAD+ 2-oxidoreductase | NAD + L-Inositol <=> NADH + H+ + 2-Inosose | cytosol | 1.1.1.18 | TERRO_RS18465 and TERRO_RS05765 and TERRO_RS07220 and TERRO_RS01290 and TERRO_RS22160 and TERRO_RS00575 | -
ATP:D-glucose 6-phosphotransferase | ATP + D-Glucose <=> ADP + H+ + D-glucose-6-phosphate | cytosol | 2.7.1.1, 2.7.1.2 | TERRO_RS04895 | -

Genes: TERRO_RS05115, TERRO_RS09280, TERRO_RS03350, TERRO_RS08040, TERRO_RS06220, TERRO_RS18465, TERRO_RS05765, TERRO_RS07220, TERRO_RS01290, TERRO_RS22160, TERRO_RS00575, TERRO_RS03345, TERRO_RS15855, TERRO_RS04895, TERRO_RS03340

Subsystem: Streptomycin biosynthesis